SRR9275525.asm1 (Gibbons-Lab/2021_microbiome_course_data): Transport
Organism: an organism or community that the file does not name
166 reactions and 119 genes.
The model file names no subsystems; reactions are grouped by the subsystem or pathway that their identifiers have in BiGG, VMH, KEGG or MetaCyc, so a group may be only a fragment of its pathway.

- 2-Phosphoglycolate [extracellular space] + H+ [extracellular space] ⇌ 2-Phosphoglycolate [cytosol] + H+ [cytosol]. 2 Phosphoglycolate transport inout via proton symport, no gene assigned.
- 3 methylbutanoic acid [cytosol] + H+ [cytosol] ⇌ 3 methylbutanoic acid [extracellular space] + H+ [extracellular space]. 3 methylbutanoic acid transport H symport, no gene assigned.
- 4-Hydroxy-benzyl alcohol [extracellular space] ⇌ 4-Hydroxy-benzyl alcohol [cytosol]. MNXR68734, no gene assigned.
- Trans 4 Hydroxy L proline [extracellular space] ⇌ Trans 4 Hydroxy L proline [cytosol]. Trans-4-Hydroxy-L-proline transport (transport mechanism unknown - evidence from biolog data), no gene assigned.
- Acetoacetate [extracellular space] ⇌ Acetoacetate [cytosol]. Acetoacetate transport (transport mechanism unknown - evidence from biolog data), no gene assigned.
- N-Acetyl-D-glucosamine [extracellular space] + Phosphoenolpyruvate [cytosol] → N-Acetyl-D-glucosamine 6-phosphate [cytosol] + Pyruvate [cytosol]. N-Acetyl-D-glucosamine transport via PEP:Pyr PTS, encoded by k141_14_86 or k141_7_25 or (k141_14_86 and k141_7_25).
- D-Galactose [extracellular space] + Phosphoenolpyruvate [cytosol] ⇌ D-Galactose 6-phosphate [cytosol] + Pyruvate [cytosol]. Galactose transport via PTS, encoded by k141_14_86.
- L-Alanine [extracellular space] + ATP [cytosol] + H2O [cytosol] → ADP [cytosol] + L-Alanine [cytosol] + H+ [cytosol] + Phosphate [cytosol]. L-alanine transport via ABC system, encoded by k141_15_42 or k141_17_95 or k141_17_96 or (k141_17_242 and k141_17_243 and k141_17_244 and k141_17_245 and k141_17_246).
- Arbutin [extracellular space] + Phosphoenolpyruvate [cytosol] → Arbutin 6-phosphate [cytosol] + Pyruvate [cytosol]. Arbutin transport via PEPPyr PTS, encoded by k141_14_86 or (k141_14_86 and k141_7_25).
- L-Arabinose [extracellular space] + ATP [cytosol] + H2O [cytosol] → ADP [cytosol] + L-Arabinose [cytosol] + H+ [cytosol] + Phosphate [cytosol]. L-arabinose transport via ABC system (EC 3.6.3.17), encoded by k141_25_5 and k141_25_52.
- L-Arabinose [extracellular space] + H+ [extracellular space] → L-Arabinose [cytosol] + H+ [cytosol]. L-arabinose transport via proton symport, encoded by k141_21_43 or k141_25_44 or k141_25_53.
- L-Ascorbate [extracellular space] + Phosphoenolpyruvate [cytosol] → L-ascorbate-6-phosphate [cytosol] + Pyruvate [cytosol]. L-ascorbate transport via PEP:Pyr PTS, encoded by k141_14_86.
- L-Aspartate [extracellular space] + ATP [cytosol] + H2O [cytosol] → ADP [cytosol] + L-Aspartate [cytosol] + H+ [cytosol] + Phosphate [cytosol]. L-aspartate transport via ABC system (EC 3.6.3.21), encoded by k141_15_42 or k141_17_94 or k141_17_95 or k141_17_96 or (k141_17_95 and k141_17_96).
- Beta-Alanine [extracellular space] + H+ [extracellular space] → Beta-Alanine [cytosol] + H+ [cytosol]. Beta Alanine transport in via proton symport, encoded by k141_18_38.
- ATP [cytosol] + Biotin [extracellular space] + H2O [cytosol] → ADP [cytosol] + Biotin [cytosol] + H+ [cytosol] + Phosphate [cytosol]. Biotin ABC transporter, encoded by k141_17_66 and k141_28_77.
- ATP [cytosol] + Calcium [cytosol] + H2O [cytosol] → ADP [cytosol] + Calcium [extracellular space] + H+ [cytosol] + Phosphate [cytosol]. Calcium efflux  via ABC system (EC 3.6.3.8), encoded by k141_25_13.
- ATP [cytosol] + Cadmium [cytosol] + H2O [cytosol] → ADP [cytosol] + Cadmium [extracellular space] + H+ [cytosol] + Phosphate [cytosol]. Cadmium transport out via ABC system (EC 3.6.3.3, 3.6.3.46), encoded by k141_29_32 or k141_9_17.
- ATP [cytosol] + Choline sulfate [extracellular space] + H2O [cytosol] → ADP [cytosol] + Choline sulfate [cytosol] + H+ [cytosol] + Phosphate [cytosol]. Choline sulfate transport in via ABC system, encoded by k141_28_45.
- CoA [extracellular space] ⇌ CoA [cytosol]. COAt, no gene assigned.
- ATP [cytosol] + L-Carnitine [extracellular space] + H2O [cytosol] → ADP [cytosol] + L-Carnitine [cytosol] + H+ [cytosol] + Phosphate [cytosol]. L-carnitine transport via ABC system, encoded by k141_28_45.
- ATP [cytosol] + L-Cysteine [extracellular space] + H2O [cytosol] → ADP [cytosol] + L-Cysteine [cytosol] + H+ [cytosol] + Phosphate [cytosol]. L-cysteine transport via ABC system (EC 3.6.3.21), encoded by k141_15_42 or k141_17_95 or k141_17_96 or (k141_17_171 and k141_17_216 and k141_17_95).
- Chloride [extracellular space] ⇌ Chloride [cytosol]. Major Facilitator(MFS) TCDB:2.A.1.14.6, encoded by k141_29_21.
- D-Alanine [extracellular space] + H+ [extracellular space] → D-Alanine [cytosol] + H+ [cytosol]. D-alanine transport via proton symport, encoded by k141_14_10 or k141_29_3.
- Dextrin [extracellular space] + H+ [extracellular space] → Dextrin [cytosol] + H+ [cytosol]. Dextrin transport in via proton symport, no gene assigned.
- Diacetyl [cytosol] ⇌ Diacetyl [extracellular space]. Diacetyl diffusion, no gene assigned.
- Ala L asp L [extracellular space] + ATP [cytosol] + H2O [cytosol] → ADP [cytosol] + Ala L asp L [cytosol] + H+ [cytosol] + Phosphate [cytosol]. Dipeptide transport via ABC system  ala asp, encoded by k141_33_105 and k141_33_135 and k141_33_136.
- ATP [cytosol] + Gly glu L [extracellular space] + H2O [cytosol] → ADP [cytosol] + Gly glu L [cytosol] + H+ [cytosol] + Phosphate [cytosol]. Dipeptide transport via ABC system  gly glu, encoded by k141_33_105 and k141_33_135 and k141_33_136.
- ATP [cytosol] + H2O [cytosol] + Met L ala L C8H16N2O3S [extracellular space] → ADP [cytosol] + H+ [cytosol] + Met L ala L C8H16N2O3S [cytosol] + Phosphate [cytosol]. Dipeptide transport via ABC system  met ala, encoded by k141_33_105 and k141_33_135 and k141_33_136.
- ATP [cytosol] + Gly asp L [extracellular space] + H2O [cytosol] → ADP [cytosol] + Gly asp L [cytosol] + H+ [cytosol] + Phosphate [cytosol]. Dipeptide transport via ABC system  gly asp, encoded by k141_33_105 and k141_33_135 and k141_33_136.
- ATP [cytosol] + Gly pro L C7H12N2O3 [extracellular space] + H2O [cytosol] → ADP [cytosol] + Gly pro L C7H12N2O3 [cytosol] + H+ [cytosol] + Phosphate [cytosol]. Dipeptide transport via ABC system  gly pro L, encoded by k141_33_105 and k141_33_135 and k141_33_136.
- ATP [cytosol] + Cys Gly [extracellular space] + H2O [cytosol] → ADP [cytosol] + Cys Gly [cytosol] + H+ [cytosol] + Phosphate [cytosol]. Dipeptide transport via ABC system  cgly, encoded by k141_33_105 and k141_33_135 and k141_33_136.
- Ala L glu L [extracellular space] + ATP [cytosol] + H2O [cytosol] → ADP [cytosol] + Ala L glu L [cytosol] + H+ [cytosol] + Phosphate [cytosol]. Dipeptide transport via ABC system  ala glu, encoded by k141_33_105 and k141_33_135 and k141_33_136.
- ATP [cytosol] + Gly asn L [extracellular space] + H2O [cytosol] → ADP [cytosol] + Gly asn L [cytosol] + H+ [cytosol] + Phosphate [cytosol]. Dipeptide transport via ABC system  gly asn, encoded by k141_33_105 and k141_33_135 and k141_33_136.
- 5'-deoxyribose [cytosol] → 5'-deoxyribose [extracellular space]. 5-Deoxy-D-ribose transport by diffusion, no gene assigned.
- H+ [extracellular space] + D-Serine [extracellular space] → H+ [cytosol] + D-Serine [cytosol]. D-serine transport via proton symport, encoded by k141_14_10 or k141_29_3.
- 1-deoxy-D-xylulose [extracellular space] ⇌ 1-deoxy-D-xylulose [periplasm]. 1-deoxy-d-xyluose transport, no gene assigned.
- ATP [cytosol] + Fe2+ [extracellular space] + H2O [cytosol] → ADP [cytosol] + Fe2+ [cytosol] + H+ [cytosol] + Phosphate [cytosol]. Iron (II) transport via ABC system, encoded by k141_17_52 or k141_28_18 or k141_33_155.
- ATP [cytosol] + Iron (Fe3+) [extracellular space] + H2O [cytosol] → ADP [cytosol] + Iron (Fe3+) [cytosol] + H+ [cytosol] + Phosphate [cytosol]. Iron (III) transport via ABC system (EC 3.6.3.30), encoded by k141_14_130 or k141_15_208 or k141_15_61 or k141_17_221 or k141_18_101 or k141_28_18.
- Iron (Fe3+) [extracellular space] ⇌ Iron (Fe3+) [cytosol]. Ferric iron uptake, plasma membrane, encoded by k141_14_20.
- ATP [cytosol] + 2 Citrate [extracellular space] + Iron (Fe3+) [extracellular space] + H2O [cytosol] → ADP [cytosol] + 2 Citrate [cytosol] + Iron (Fe3+) [cytosol] + H+ [cytosol] + Phosphate [cytosol]. Iron  III  dicitrate transport via ABC system, encoded by k141_15_208 or k141_15_61.
- D-Fructose [extracellular space] + Phosphoenolpyruvate [cytosol] → D-Fructose 1-phosphate [cytosol] + Pyruvate [cytosol]. D-fructose transport via PEP:Pyr PTS, encoded by k141_14_86.
- D-Fructose [periplasm] + H+ [periplasm] → D-Fructose [cytosol] + H+ [cytosol]. D-fructose transport in via proton symport (periplasm), encoded by k141_21_43.
- ATP [cytosol] + Galactomannan(n=4 repeat units mannose, alpha-1,4 man) [extracellular space] + H2O [cytosol] → ADP [cytosol] + Galactomannan(n=4 repeat units mannose, alpha-1,4 man) [cytosol] + H+ [cytosol] + Phosphate [cytosol]. Galactomannan transport via ABC system, encoded by k141_33_137 and k141_33_138.
- ATP [cytosol] + Galactomannan(n=6 repeat units mannose, alpha-1,4 man) [extracellular space] + H2O [cytosol] → ADP [cytosol] + Galactomannan(n=6 repeat units mannose, alpha-1,4 man) [cytosol] + H+ [cytosol] + Phosphate [cytosol]. Galactomannan transport via ABC system, encoded by k141_33_137 and k141_33_138.
- Galactitol [extracellular space] + Phosphoenolpyruvate [cytosol] → Galactitol 1-phosphate [cytosol] + Pyruvate [cytosol]. Galactitol transport via PEP:Pyr PTS, encoded by k141_14_86.
- ATP [cytosol] + D-Galactose [extracellular space] + H2O [cytosol] → ADP [cytosol] + D-Galactose [cytosol] + H+ [cytosol] + Phosphate [cytosol]. D-galactose transport via ABC system (EC 3.6.3.17), encoded by k141_17_84 or (k141_21_14 and k141_21_15).
- D-Galactose [extracellular space] + H+ [extracellular space] → D-Galactose [cytosol] + H+ [cytosol]. D galactose transport in via proton symport, encoded by k141_21_43 or k141_26_12.
- D-Glucosamine [extracellular space] + Phosphoenolpyruvate [cytosol] → D-Glucosamine 6-phosphate [cytosol] + Pyruvate [cytosol]. D-glucosamine transport via PEP:Pyr PTS, encoded by k141_14_86 or k141_7_25.
- D Gluconate [extracellular space] + H+ [extracellular space] → D Gluconate [cytosol] + H+ [cytosol]. D gluconate transport via proton symport, encoded by k141_14_114.
- D-Gluconate [extracellular space] + H+ [extracellular space] → D-Gluconate [cytosol] + H+ [cytosol]. D-gluconate transport via proton symport, reversible, encoded by k141_14_114.
- ATP [cytosol] + D-Glucose [extracellular space] + H2O [cytosol] → ADP [cytosol] + D-Glucose [cytosol] + H+ [cytosol] + Phosphate [cytosol]. D-glucose transport via ABC system (EC 3.6.3.17), encoded by (k141_21_14 and k141_21_15) or (k141_25_18 and k141_25_52) or (k141_25_25 and k141_25_5) or (k141_14_73 and k141_14_74 and k141_25_25).
- D-Glucose [extracellular space] + Phosphoenolpyruvate [cytosol] → D-Glucose 6-phosphate [cytosol] + Pyruvate [cytosol]. D-glucose transport via PEP:Pyr PTS, encoded by k141_14_86 or k141_7_25 or (k141_14_86 and k141_7_25).
- ATP [cytosol] + L-Glutamine [extracellular space] + H2O [cytosol] → ADP [cytosol] + L-Glutamine [cytosol] + H+ [cytosol] + Phosphate [cytosol]. L-glutamine transport via ABC system (EC 3.6.3.21), encoded by k141_15_42 or k141_17_164 or k141_17_95 or k141_17_96 or (k141_17_168 and k141_17_63) or (k141_17_170 and k141_17_213) or (k141_17_95 and k141_17_96) or (k141_17_168 and k141_17_170 and k141_17_171 and k141_17_95) or (k141_17_170 and k141_17_92 and k141_17_93 and k141_17_94).
- ATP [cytosol] + Beta-1,3/1,4-glucan (Barley, n=6, Glc beta1->3,4 Glc) [extracellular space] + H2O [cytosol] → ADP [cytosol] + Beta-1,3/1,4-glucan (Barley, n=6, Glc beta1->3,4 Glc) [cytosol] + H+ [cytosol] + Phosphate [cytosol]. Glucan transport via ATP transporter, no gene assigned.
- ATP [cytosol] + Beta-1,3/1,4-glucan (Barley, n=4, Glc beta1->3,4 Glc) [extracellular space] + H2O [cytosol] → ADP [cytosol] + Beta-1,3/1,4-glucan (Barley, n=4, Glc beta1->3,4 Glc) [cytosol] + H+ [cytosol] + Phosphate [cytosol]. Glucan transport via ATP transporter, no gene assigned.
- ATP [cytosol] + L-Glutamate [extracellular space] + H2O [cytosol] → ADP [cytosol] + L-Glutamate [cytosol] + H+ [cytosol] + Phosphate [cytosol]. L-glutamate transport via ABC system (EC 3.6.3.21), encoded by k141_15_42 or k141_17_94 or k141_17_95 or k141_17_96 or (k141_17_94 and k141_17_96) or (k141_17_95 and k141_17_96).
- ATP [cytosol] + Glycine betaine [extracellular space] + H2O [cytosol] → ADP [cytosol] + Glycine betaine [cytosol] + H+ [cytosol] + Phosphate [cytosol]. Glycine betaine transport via ABC system, encoded by k141_28_45 or k141_33_155 or k141_33_257 or (k141_18_101 and k141_28_18) or (k141_33_257 and k141_33_258).
- ATP [cytosol] + Glycerol 3-phosphate [extracellular space] + H2O [cytosol] → ADP [cytosol] + Glycerol 3-phosphate [cytosol] + H+ [cytosol] + Phosphate [cytosol]. Sn-Glycerol 3-phosphate transport via ABC system (EC 3.6.3.20), encoded by (k141_14_74 and k141_21_7) or (k141_14_74 and k141_17_267 and k141_25_25).
- ATP [cytosol] + Glycine [periplasm] + H2O [cytosol] → ADP [cytosol] + Glycine [cytosol] + H+ [cytosol] + Phosphate [cytosol]. Glycine transport via ABC system, encoded by (k141_17_170 and k141_17_92 and k141_17_94) or (k141_17_246 and k141_29_15 and k141_29_16 and k141_29_17 and k141_29_18).
- ATP [cytosol] + Reduced glutathione [extracellular space] + H2O [cytosol] → ADP [cytosol] + Reduced glutathione [cytosol] + H+ [cytosol] + Phosphate [cytosol]. Glutathione transport, encoded by k141_33_105 or (k141_17_171 and k141_17_95) or (k141_33_105 and k141_33_136) or (k141_33_105 and k141_33_137) or (k141_33_105 and k141_33_136 and k141_33_137).
- Hydrogen sulfide [cytosol] ⇌ Hydrogen sulfide [extracellular space]. H2s transport (diffusion), spontaneous (no gene).
- ATP [cytosol] + H2O [cytosol] + L-Histidine [extracellular space] → ADP [cytosol] + H+ [cytosol] + L-Histidine [cytosol] + Phosphate [cytosol]. L-histidine transport via ABC system (EC 3.6.3.21), encoded by k141_15_42 or k141_17_213 or k141_17_91 or k141_17_95 or k141_17_96.
- H+ [extracellular space] + L-Histidine [extracellular space] → H+ [cytosol] + L-Histidine [cytosol]. L histidine reversible transport via proton symport, encoded by k141_18_38.
- 4-Amino-5-hydroxymethyl-2-methylpyrimidine [extracellular space] + ATP [cytosol] + H2O [cytosol] → 4-Amino-5-hydroxymethyl-2-methylpyrimidine [cytosol] + ADP [cytosol] + H+ [cytosol] + Phosphate [cytosol]. Hydroxymethl pyrimidine phosphate ABC transport, encoded by k141_28_64 and k141_33_271.
- H+ [extracellular space] + Hydroquinone [extracellular space] ⇌ H+ [cytosol] + Hydroquinone [cytosol]. Hydroquinone transport inout via proton symport, no gene assigned.
- ATP [cytosol] + H2O [cytosol] + L-Isoleucine [extracellular space] → ADP [cytosol] + H+ [cytosol] + L-Isoleucine [cytosol] + Phosphate [cytosol]. L-isoleucine transport via ABC system, encoded by k141_15_42 or k141_17_95 or k141_17_96 or (k141_17_242 and k141_17_243 and k141_17_244 and k141_17_245 and k141_17_246).
- H+ [extracellular space] + L-Isoleucine [extracellular space] → H+ [cytosol] + L-Isoleucine [cytosol]. L isoleucine reversible transport via proton symport, encoded by k141_17_16 and k141_17_17.
- Myo-Inositol [extracellular space] ⇌ Myo-Inositol [cytosol]. Myo-Inositol transport (transport mechanism unknown - evidence from biolog data), no gene assigned.
- ATP [cytosol] + H2O [cytosol] + Myo-Inositol [extracellular space] → ADP [cytosol] + H+ [cytosol] + Myo-Inositol [cytosol] + Phosphate [cytosol]. Inositol transport in via ABC transport, encoded by k141_21_14 and k141_25_19 and k141_25_25.
- H+ [extracellular space] + Myo-Inositol [extracellular space] → H+ [cytosol] + Myo-Inositol [cytosol]. Inositol transport in via proton symport, encoded by k141_21_43 or k141_33_126.
- ATP [cytosol] + H2O [cytosol] + Lactose [extracellular space] → ADP [cytosol] + H+ [cytosol] + Lactose [cytosol] + Phosphate [cytosol]. Lactose transport via ABC system (import), encoded by (k141_14_74 and k141_25_18) or (k141_25_18 and k141_25_52).
- L-Cysteate [extracellular space] + ATP [cytosol] + H2O [cytosol] → L-Cysteate [cytosol] + ADP [cytosol] + H+ [cytosol] + Phosphate [cytosol]. Cysteate transport via ABC system, encoded by k141_17_278.
- ATP [cytosol] + H2O [cytosol] + L-Leucine [extracellular space] → ADP [cytosol] + H+ [cytosol] + L-Leucine [cytosol] + Phosphate [cytosol]. L-leucine transport via ABC system, encoded by k141_15_42 or k141_17_95 or k141_17_96 or (k141_17_242 and k141_17_243 and k141_17_244 and k141_17_245 and k141_17_246).
- L-Leucine [periplasm] + Sodium [periplasm] ⇌ L-Leucine [cytosol] + Sodium [cytosol]. L-leucine transport in via sodium symport, no gene assigned.
- H+ [extracellular space] + L-Leucine [extracellular space] → H+ [cytosol] + L-Leucine [cytosol]. L leucine reversible transport via proton symport, encoded by k141_17_181 or (k141_17_16 and k141_17_17).
- H+ [extracellular space] + Lipoate [extracellular space] → H+ [cytosol] + Lipoate [cytosol]. Lipoate transport via proton symport, encoded by k141_8_23.
- ATP [cytosol] + H2O [cytosol] + Laminaribiose [extracellular space] → ADP [cytosol] + H+ [cytosol] + Laminaribiose [cytosol] + Phosphate [cytosol]. Laminoribiose transport via ABC-transporter, encoded by k141_21_14 and k141_21_15.
- ATP [cytosol] + H2O [cytosol] + Maltoheptaose [extracellular space] → ADP [cytosol] + H+ [cytosol] + Maltoheptaose [cytosol] + Phosphate [cytosol]. MALTHPabc, encoded by k141_25_25 and k141_25_5.
- ATP [cytosol] + H2O [cytosol] + Maltohexaose [extracellular space] → ADP [cytosol] + H+ [cytosol] + Maltohexaose [cytosol] + Phosphate [cytosol]. Maltohexaose transport via ABC system, encoded by k141_21_14 and k141_21_15 and k141_25_25.
- ATP [cytosol] + H2O [cytosol] + Maltotriose [extracellular space] → ADP [cytosol] + H+ [cytosol] + Maltotriose [cytosol] + Phosphate [cytosol]. Maltotriose transport via ABC system (EC 3.6.3), encoded by k141_21_15 or (k141_21_14 and k141_21_15) or (k141_21_14 and k141_21_15 and k141_25_25).
- ATP [cytosol] + H2O [cytosol] + Maltose [extracellular space] → ADP [cytosol] + H+ [cytosol] + Maltose [cytosol] + Phosphate [cytosol]. Maltose transport via ABC system (EC 3.6.3.19), encoded by k141_21_15 or k141_25_25 or (k141_21_14 and k141_21_15) or (k141_25_18 and k141_25_52) or (k141_25_25 and k141_25_5) or (k141_25_4 and k141_25_5) or (k141_14_73 and k141_14_74 and k141_25_25) or (k141_21_13 and k141_21_14 and k141_21_15).
- Maltose [extracellular space] + Phosphoenolpyruvate [cytosol] → Maltose 6'-phosphate [cytosol] + Pyruvate [cytosol]. Maltose transport via PEP:Pyr PTS, encoded by k141_14_86 or k141_7_25 or (k141_14_86 and k141_7_25).
- D-Malate [extracellular space] ⇌ D-Malate [cytosol]. D-Malate transport (transport mechanism unknown - evidence from biolog data), no gene assigned.
- ATP [cytosol] + H2O [cytosol] + Mannobiose (beta-1,4) [extracellular space] → ADP [cytosol] + H+ [cytosol] + Mannobiose (beta-1,4) [cytosol] + Phosphate [cytosol]. Mannobiose transport via ABC transporter, encoded by k141_33_135.
- D-Mannose [extracellular space] + Phosphoenolpyruvate [cytosol] → D-Mannose 6-phosphate [cytosol] + Pyruvate [cytosol]. D-mannose transport via PEP:Pyr PTS, encoded by k141_14_86 or (k141_14_86 and k141_7_25).
- ATP [cytosol] + H2O [cytosol] + Melibiose [extracellular space] → ADP [cytosol] + H+ [cytosol] + Melibiose [cytosol] + Phosphate [cytosol]. Melibiose transport via ABC system (import), encoded by k141_21_14 and k141_21_15.
- ATP [cytosol] + H2O [cytosol] + D-Methionine [extracellular space] → ADP [cytosol] + H+ [cytosol] + D-Methionine [cytosol] + Phosphate [cytosol]. D-methionine transport via ABC system, encoded by (k141_17_171 and k141_17_213 and k141_17_214) or (k141_33_257 and k141_33_258 and k141_33_259).
- ATP [cytosol] + H2O [cytosol] + L-Methionine Sulfoxide [extracellular space] → ADP [cytosol] + H+ [cytosol] + L-Methionine Sulfoxide [cytosol] + Phosphate [cytosol]. L-Methionine S-oxide transport via ABC system, encoded by k141_33_257 and k141_33_259.
- ATP [cytosol] + H2O [cytosol] + L-methionine-R-sulfoxide [extracellular space] → ADP [cytosol] + H+ [cytosol] + L-methionine-R-sulfoxide [cytosol] + Phosphate [cytosol]. L-Methionine R-oxide transport via ABC system, encoded by k141_33_257 and k141_33_259.
- ATP [cytosol] + H2O [cytosol] + L methionine R oxide [extracellular space] → ADP [cytosol] + H+ [cytosol] + L methionine R oxide [cytosol] + Phosphate [cytosol]. L methionine R oxide transport via ABC system, encoded by (k141_17_171 and k141_17_213 and k141_17_214) or (k141_33_257 and k141_33_258 and k141_33_259).
- ATP [cytosol] + H2O [cytosol] + L Methionine S oxide [extracellular space] → ADP [cytosol] + H+ [cytosol] + L Methionine S oxide [cytosol] + Phosphate [cytosol]. L methionine S oxide transport via ABC system, encoded by (k141_17_171 and k141_17_213 and k141_17_214) or (k141_33_257 and k141_33_258 and k141_33_259).
- ATP [cytosol] + H2O [cytosol] + L-Methionine [extracellular space] → ADP [cytosol] + H+ [cytosol] + L-Methionine [cytosol] + Phosphate [cytosol]. L-methionine transport via ABC system, encoded by k141_15_42 or k141_17_95 or k141_17_96 or k141_33_257 or (k141_33_257 and k141_33_259) or (k141_17_171 and k141_17_213 and k141_17_214) or (k141_33_257 and k141_33_258 and k141_33_259).
- D-Mannitol 1-phosphate [extracellular space] ⇌ D-Mannitol 1-phosphate [cytosol]. D-Mannitol 1-phosphate transport (transport mechanism unknown - evidence from biolog data), no gene assigned.
- D-Mannitol [extracellular space] + Phosphoenolpyruvate [cytosol] → D-Mannitol 1-phosphate [cytosol] + Pyruvate [cytosol]. Mannitol transport via PEP:Pyr PTS, encoded by k141_14_86.
- ATP [cytosol] + H2O [cytosol] + Methanesulfonate [extracellular space] → ADP [cytosol] + H+ [cytosol] + Methanesulfonate [cytosol] + Phosphate [cytosol]. Methanesulfonate transport via ABC system, encoded by k141_17_278.
- 2 H+ [extracellular space] + Sodium [cytosol] → 2 H+ [cytosol] + Sodium [extracellular space]. Sodium proton antiporter (H:NA is 2), encoded by k141_14_36.
- ATP [cytosol] + H2O [cytosol] + Nickel [extracellular space] → ADP [cytosol] + H+ [cytosol] + Nickel [cytosol] + Phosphate [cytosol]. Nickel transport via ABC system (EC 3.6.3.24), encoded by k141_33_103 or k141_33_258 or (k141_17_194 and k141_33_103 and k141_33_137) or (k141_17_195 and k141_17_197 and k141_17_198).
- Oxalate [extracellular space] ⇌ Oxalate [cytosol]. OXAt_1, no gene assigned.
- H+ [extracellular space] + L-Phenylalanine [extracellular space] → H+ [cytosol] + L-Phenylalanine [cytosol]. L phenylalanine reversible transport via proton symport, encoded by k141_14_10 or (k141_29_3 and k141_6_42).
- ATP [cytosol] + H2O [cytosol] + Phosphate [extracellular space] → ADP [cytosol] + H+ [cytosol] + 2 Phosphate [cytosol]. Phosphate transport via ABC system (EC 3.6.3.27), encoded by k141_6_24 or k141_6_25 or k141_6_26 or (k141_6_24 and k141_6_26) or (k141_6_25 and k141_6_26) or (k141_6_23 and k141_6_25 and k141_6_26) or (k141_6_24 and k141_6_25 and k141_6_26) or (k141_6_23 and k141_6_24 and k141_6_25 and k141_6_26).
- Propanoyl phosphate [extracellular space] ⇌ Propanoyl phosphate [cytosol]. Propanoyl phosphate transport (transport mechanism unknown - evidence from biolog data), no gene assigned.
- ATP [cytosol] + H2O [cytosol] + Diphosphate [extracellular space] → ADP [cytosol] + H+ [cytosol] + Phosphate [cytosol] + Diphosphate [cytosol]. Diphosphate transport in via ABC system, encoded by k141_6_26.
- ATP [cytosol] + H2O [cytosol] + Proline-histidine-glutamine tripeptide [extracellular space] → ADP [cytosol] + H+ [cytosol] + Phosphate [cytosol] + Proline-histidine-glutamine tripeptide [cytosol]. Tripeptide Opp3 transport, encoded by k141_17_194 and k141_33_136 and k141_33_138.
- ATP [cytosol] + H2O [cytosol] + L-Proline [extracellular space] → ADP [cytosol] + H+ [cytosol] + Phosphate [cytosol] + L-Proline [cytosol]. L-proline transport via ABC system, encoded by k141_15_42 or k141_17_95 or k141_17_96 or k141_33_257 or (k141_33_257 and k141_33_258).
- ATP [cytosol] + H2O [cytosol] + Putrescine [extracellular space] → ADP [cytosol] + H+ [cytosol] + Phosphate [cytosol] + Putrescine [cytosol]. Putrescine transport via ABC system (EC 3.6.3.31), encoded by k141_14_25 or k141_17_191 or k141_17_221 or k141_17_31 or k141_25_53 or k141_33_74 or (k141_17_266 and k141_32_2).
- Agmatine [periplasm] + Putrescine [cytosol] ⇌ Agmatine [cytosol] + Putrescine [periplasm]. Agmatine/putrescine antiporter (periplasm), encoded by k141_29_3.
- H+ [extracellular space] + Riboflavin C17H20N4O6 [extracellular space] → H+ [cytosol] + Riboflavin C17H20N4O6 [cytosol]. Riboflavin transport in via proton symport, encoded by k141_17_66 and k141_28_77.
- L-Rhamnose [extracellular space] ⇌ L-Rhamnose [cytosol]. L-Rhamnose transport (transport mechanism unknown - evidence from biolog data), no gene assigned.
- ATP [cytosol] + H2O [cytosol] + L-Rhamnose [extracellular space] → ADP [cytosol] + H+ [cytosol] + Phosphate [cytosol] + L-Rhamnose [cytosol]. L-rhamnose transport (ATP-dependent), encoded by k141_33_102 and k141_33_105 and k141_33_137 and k141_33_138.
- ATP [cytosol] + H2O [cytosol] + Serine-glutamine-glycine tripeptide [extracellular space] → ADP [cytosol] + H+ [cytosol] + Phosphate [cytosol] + Serine-glutamine-glycine tripeptide [cytosol]. Tripeptide transport, encoded by k141_17_194 and k141_33_136 and k141_33_138.
- ATP [cytosol] + H2O [cytosol] + L-Serine [periplasm] → ADP [cytosol] + H+ [cytosol] + Phosphate [cytosol] + L-Serine [cytosol]. L-serine transport via ABC system (periplasm), encoded by k141_17_246 and k141_29_15 and k141_29_16 and k141_29_17 and k141_29_18.
- H+ [extracellular space] + L-Serine [extracellular space] → H+ [cytosol] + L-Serine [cytosol]. L serine reversible transport via proton symport, encoded by k141_14_10 or k141_29_3.
- H+ [extracellular space] + Shikimate [extracellular space] → H+ [cytosol] + Shikimate [cytosol]. SKMt2, encoded by k141_29_7.
- ATP [cytosol] + H2O [cytosol] + Iron bound extracellular staphyloferrin B [extracellular space] → ADP [cytosol] + Fe2+ [cytosol] + H+ [cytosol] + Phosphate [cytosol] + Staphyloferrin B [cytosol]. Siderophore Mediated Iron Acquisition: Staphyloferrin A transport via ABC, encoded by k141_33_155.
- Staphyloferrin B [cytosol] → Staphyloferrin B [extracellular space]. STFRNBt, no gene assigned.
- ATP [cytosol] + H2O [cytosol] + Iron bound extracellular staphyloferrin A [extracellular space] → ADP [cytosol] + Fe2+ [cytosol] + H+ [cytosol] + Phosphate [cytosol] + Staphyloferrin A [cytosol]. Siderophore Mediated Iron Acquisition: Staphyloferrin B transport via ABC, encoded by k141_33_155.
- ATP [cytosol] + H2O [cytosol] + Staphyloferrin A [cytosol] → ADP [cytosol] + H+ [cytosol] + Phosphate [cytosol] + Staphyloferrin A [extracellular space]. Siderophore Mediated Iron Acquisition: Staphyloferrin A export, encoded by k141_33_155.
- ATP [cytosol] + H2O [cytosol] + Spermidine [extracellular space] → ADP [cytosol] + H+ [cytosol] + Phosphate [cytosol] + Spermidine [cytosol]. Spermidine transport via ABC system (EC 3.6.3.31), encoded by k141_17_221 or k141_25_53 or k141_33_74 or (k141_17_266 and k141_32_2).
- ATP [cytosol] + H2O [cytosol] + Sucrose [periplasm] → ADP [cytosol] + H+ [cytosol] + Phosphate [cytosol] + Sucrose [cytosol]. Sucrose ABC transporter (periplasm), encoded by k141_14_74 and k141_21_14 and k141_25_25.
- Phosphoenolpyruvate [cytosol] + Sucrose [extracellular space] → Pyruvate [cytosol] + Sucrose 6-phosphate [cytosol]. Sucrose transport via PEP:Pyr PTS, encoded by k141_14_86 or k141_7_25 or (k141_14_86 and k141_7_25).
- ATP [cytosol] + H2O [cytosol] + Sulfate [extracellular space] → ADP [cytosol] + H+ [cytosol] + Phosphate [cytosol] + Sulfate [cytosol]. Sulfate transport via ABC system (EC 3.6.3.25), encoded by k141_28_64 or k141_33_133 or k141_33_74.
- Sulfur [extracellular space] ⇌ Sulfur [cytosol]. Sulfur diffusion, spontaneous (no gene).
- Succinate [cytosol] + L-tartrate [extracellular space] ⇌ Succinate [extracellular space] + L-tartrate [cytosol]. Tartrate/succinate antiporter, no gene assigned.
- ATP [cytosol] + H2O [cytosol] + Taurine [extracellular space] → ADP [cytosol] + H+ [cytosol] + Phosphate [cytosol] + Taurine [cytosol]. Taurine transport via ABC system (EC 3.6.3.36), encoded by k141_17_191 or k141_17_278 or k141_17_31 or k141_32_35.
- ATP [cytosol] + H2O [cytosol] + Thiamin [extracellular space] → ADP [cytosol] + H+ [cytosol] + Phosphate [cytosol] + Thiamin [cytosol]. Thiamine transport via ABC system, encoded by k141_28_64 and k141_33_271.
- H+ [extracellular space] + L-Threonine [extracellular space] → H+ [cytosol] + L-Threonine [cytosol]. L threonine reversible transport via proton symport, encoded by k141_14_10.
- ATP [cytosol] + H2O [cytosol] + Trehalose [extracellular space] → ADP [cytosol] + H+ [cytosol] + Phosphate [cytosol] + Trehalose [cytosol]. Trehalose  transport via ABC system, encoded by k141_21_15 or (k141_25_25 and k141_25_5).
- Phosphoenolpyruvate [cytosol] + Trehalose [extracellular space] → Pyruvate [cytosol] + Alpha,alpha'-Trehalose 6-phosphate [cytosol]. Trehalose transport via PEP:Pyr PTS (EC 2.7.1.69), encoded by k141_14_86.
- H+ [extracellular space] + L-Tryptophan [extracellular space] → H+ [cytosol] + L-Tryptophan [cytosol]. L tryptophan reversible transport via proton symport, encoded by k141_14_10 or k141_29_3.
- ATP [cytosol] + H2O [cytosol] + Thiosulfate [extracellular space] → ADP [cytosol] + H+ [cytosol] + Phosphate [cytosol] + Thiosulfate [cytosol]. Thiosulfate transport via ABC system (EC 3.6.3.25), encoded by k141_33_133.
- H+ [extracellular space] + L-Tyrosine [extracellular space] → H+ [cytosol] + L-Tyrosine [cytosol]. L tyrosine reversible transport via proton symport, encoded by k141_14_10 or k141_29_3.
- H+ [extracellular space] + Urate [extracellular space] → H+ [cytosol] + Urate [cytosol]. Urate permease, encoded by k141_15_126 or k141_28_46.
- H+ [extracellular space] + Uracil [extracellular space] → H+ [cytosol] + Uracil [cytosol]. Uracil transport in via proton symport, encoded by k141_17_35 or k141_28_46.
- ATP [cytosol] + H2O [cytosol] + L-Valine [extracellular space] → ADP [cytosol] + H+ [cytosol] + Phosphate [cytosol] + L-Valine [cytosol]. L-valine transport via ABC system, encoded by k141_15_42 or k141_17_95 or k141_17_96 or (k141_17_242 and k141_17_243 and k141_17_244 and k141_17_245 and k141_17_246).
- H+ [extracellular space] + L-Valine [extracellular space] → H+ [cytosol] + L-Valine [cytosol]. L valine reversible transport via proton symport, encoded by k141_17_181 or (k141_17_16 and k141_17_17).
- H+ [extracellular space] + Xanthine [extracellular space] → H+ [cytosol] + Xanthine [cytosol]. Xanthine transport in via proton symport, encoded by k141_15_126.
- ATP [cytosol] + H2O [cytosol] + Xylotriose [extracellular space] → ADP [cytosol] + H+ [cytosol] + Phosphate [cytosol] + Xylotriose [cytosol]. Xylotriose ABC transport, encoded by k141_15_121.
- ATP [cytosol] + H2O [cytosol] + Xylan (4 backbone units, 1 glcur side chain) [extracellular space] → ADP [cytosol] + H+ [cytosol] + Phosphate [cytosol] + Xylan (4 backbone units, 1 glcur side chain) [cytosol]. Oligo-xylan ABC transport, encoded by k141_15_121 or (k141_33_105 and k141_33_137 and k141_33_138).
- ATP [cytosol] + H2O [cytosol] + Xylobiose [extracellular space] → ADP [cytosol] + H+ [cytosol] + Phosphate [cytosol] + Xylobiose [cytosol]. Xylobiose ABC transport, encoded by k141_15_121.
- ATP [cytosol] + H2O [cytosol] + D-Xylose [extracellular space] → ADP [cytosol] + H+ [cytosol] + Phosphate [cytosol] + D-Xylose [cytosol]. D-xylose transport via ABC system, encoded by k141_15_121 or (k141_17_83 and k141_29_18) or (k141_33_105 and k141_33_137 and k141_33_138).
- H+ [extracellular space] + D-Xylose [extracellular space] → H+ [cytosol] + D-Xylose [cytosol]. D-xylose transport in via proton symport, encoded by k141_21_43 or k141_25_53.
- Folate [extracellular space] → Folate [cytosol]. Facilitated diffusion, encoded by k141_17_66 and k141_28_77.
- R Acetoin [extracellular space] + ATP [cytosol] + H2O [cytosol] → R Acetoin [cytosol] + ADP [cytosol] + H+ [cytosol] + Phosphate [cytosol]. Acetoin transport via ABC system, encoded by k141_17_63 or (k141_17_162 and k141_17_164 and k141_28_18).
- R Acetoin [cytosol] + ATP [cytosol] + H2O [cytosol] → R Acetoin [extracellular space] + ADP [cytosol] + H+ [cytosol] + Phosphate [cytosol]. Acetoin efflux  via ABC system, encoded by k141_17_162 and k141_17_164 and k141_28_18.
- Cadmium [cytosol] + H+ [extracellular space] + Potassium [extracellular space] → Cadmium [extracellular space] + H+ [cytosol] + Potassium [cytosol]. Cadminum transport out via antiport, encoded by k141_33_81.
- Potassium [extracellular space] ⇌ Potassium [cytosol]. Potassium transport via uniport (facilitated diffusion), encoded by k141_28_24.
- Potassium [cytosol] + Ammonium [extracellular space] → Potassium [extracellular space] + Ammonium [cytosol]. Ammonium transport out via K+ antiport, encoded by k141_14_37.
- ATP [cytosol] + H2O [cytosol] + Potassium [extracellular space] → ADP [cytosol] + H+ [cytosol] + Potassium [cytosol] + Phosphate [cytosol]. Potassium ABC transporter (EC 3.6.3.10, 3.6.3.12), encoded by k141_29_32.
- H+ [extracellular space] + Potassium [extracellular space] + Zinc [cytosol] → H+ [cytosol] + Potassium [cytosol] + Zinc [extracellular space]. Zinc transport out via antiport, encoded by k141_33_81.
- ATP [cytosol] + H2O [cytosol] + Zinc [extracellular space] → ADP [cytosol] + H+ [cytosol] + Phosphate [cytosol] + Zinc [cytosol]. Zinc transport via ABC system (EC 3.6.3.5), encoded by k141_15_208 or k141_15_209 or k141_15_61 or k141_29_32 or k141_33_74 or (k141_15_206 and k141_15_208) or (k141_17_195 and k141_17_197 and k141_17_198).
- ATP [cytosol] + Choline [extracellular space] + H2O [cytosol] → ADP [cytosol] + Choline [cytosol] + H+ [cytosol] + Phosphate [cytosol]. Choline transport via ABC system, encoded by k141_28_45 or k141_33_155 or (k141_18_101 and k141_28_18).
- ATP [cytosol] + Choline [cytosol] + H2O [cytosol] → ADP [cytosol] + Choline [extracellular space] + H+ [cytosol] + Phosphate [cytosol]. T00114b, no gene assigned.
- Co2+ [cytosol] ⇌ Co2+ [extracellular space]. Cobalt (Co+2) transport via diffusion (extracellular to cytoplasm), encoded by k141_32_20.
- ATP [cytosol] + Co2+ [extracellular space] + H2O [cytosol] → ADP [cytosol] + Co2+ [cytosol] + H+ [cytosol] + Phosphate [cytosol]. Cobalt transport via ABC system, encoded by k141_15_76 or k141_17_66 or k141_28_77 or (k141_17_195 and k141_17_197 and k141_17_198).
- ATP [cytosol] + Copper [extracellular space] + H2O [cytosol] → ADP [cytosol] + Copper [cytosol] + H+ [cytosol] + Phosphate [cytosol]. Copper transport via ABC system (EC 3.6.3.4), encoded by k141_9_17.
- ATP [cytosol] + Copper [cytosol] + H2O [cytosol] → ADP [cytosol] + Copper [extracellular space] + H+ [cytosol] + Phosphate [cytosol]. Copper export via ATPase (EC 3.6.3.4), encoded by k141_9_17.
- ATP [cytosol] + H2O [cytosol] + Magnesium [extracellular space] → ADP [cytosol] + H+ [cytosol] + Magnesium [cytosol] + Phosphate [cytosol]. Magnesium transport via ABC system (EC 3.6.3.2), encoded by k141_32_20.
- Magnesium [cytosol] ⇌ Magnesium [extracellular space]. Magnesium transport in/out via permease (no H+), encoded by k141_32_20.
- ATP [cytosol] + H2O [cytosol] + Manganese [extracellular space] → ADP [cytosol] + H+ [cytosol] + Manganese [cytosol] + Phosphate [cytosol]. Manganese transport via ABC system (EC 3.6.3.35), encoded by k141_32_48 or k141_33_74 or (k141_15_206 and k141_15_208) or (k141_15_208 and k141_15_209).
- ATP [cytosol] + H2O [cytosol] + Manganese [cytosol] → ADP [cytosol] + H+ [cytosol] + Manganese [extracellular space] + Phosphate [cytosol]. T0034b (EC 3.6.3.35), encoded by k141_15_209.
- H+ [extracellular space] + Manganese [extracellular space] → H+ [cytosol] + Manganese [cytosol]. Manganese transport in via proton symport, encoded by k141_18_16.
- 2 H+ [extracellular space] + Manganese [cytosol] → 2 H+ [cytosol] + Manganese [extracellular space]. Mn2t, encoded by k141_18_16.
- ATP [cytosol] + H2O [cytosol] + Molybdate [extracellular space] → ADP [cytosol] + H+ [cytosol] + Molybdate [cytosol] + Phosphate [cytosol]. Molybdate transport via ABC system (EC 3.6.3.29), encoded by k141_28_45 or (k141_14_153 and k141_17_266).
- ATP [cytosol] + H2O [cytosol] + Molybdate [cytosol] → ADP [cytosol] + H+ [cytosol] + Molybdate [extracellular space] + Phosphate [cytosol]. T06232b (EC 3.6.3.29), encoded by k141_14_153 and k141_17_266.
- ATP [cytosol] + H2O [cytosol] + D-Ribose [extracellular space] → ADP [cytosol] + H+ [cytosol] + Phosphate [cytosol] + D-Ribose [cytosol]. D-ribose transport via ABC system (EC 3.6.3.17), encoded by (k141_17_81 and k141_17_83) or (k141_17_82 and k141_17_83) or (k141_25_18 and k141_25_52) or (k141_25_25 and k141_25_5) or (k141_14_73 and k141_14_74 and k141_25_25) or (k141_17_81 and k141_17_83 and k141_17_84) or (k141_17_81 and k141_17_84 and k141_18_101) or (k141_17_82 and k141_17_83 and k141_17_84).
- ATP [cytosol] + H2O [cytosol] + D-Ribose [cytosol] → ADP [cytosol] + H+ [cytosol] + Phosphate [cytosol] + D-Ribose [extracellular space]. D ribose transport out via ABC system, encoded by k141_17_81 and k141_17_83 and k141_17_84.

Genes: k141_14_86, k141_7_25, k141_17_63, k141_17_162, k141_17_164, k141_28_18, k141_29_3, k141_15_42, k141_17_95, k141_17_96, k141_17_242, k141_17_243, k141_17_244, k141_17_245, k141_17_246, k141_25_5, k141_25_52, k141_21_43, k141_25_44, k141_25_53, k141_17_94, k141_18_38, k141_17_66, k141_28_77, k141_25_13, k141_29_32, k141_9_17, k141_33_81, k141_28_45, k141_33_155, k141_18_101, k141_32_20, k141_15_76, k141_17_195, k141_17_197, k141_17_198, k141_17_171, k141_17_216, k141_29_21, k141_14_10, k141_33_105, k141_33_135, k141_33_136, k141_17_52, k141_14_130, k141_15_208, k141_15_61, k141_17_221, k141_14_20, k141_33_137, k141_33_138, k141_17_84, k141_21_14, k141_21_15, k141_26_12, k141_14_114, k141_25_18, k141_25_25, k141_14_73, k141_14_74, k141_17_168, k141_17_170, k141_17_213, k141_17_92, k141_17_93, k141_33_257, k141_33_258, k141_21_7, k141_17_267, k141_29_15, k141_29_16, k141_29_17, k141_29_18, k141_17_91, k141_28_64, k141_33_271, k141_17_16, k141_17_17, k141_25_19, k141_33_126, k141_28_24, k141_17_278, k141_17_181, k141_8_23, k141_25_4, k141_21_13, k141_17_214, k141_33_259, k141_32_48, k141_33_74, k141_15_206, k141_15_209, k141_18_16, k141_14_153, k141_17_266, k141_14_36, k141_14_37, k141_33_103, k141_17_194, k141_6_42, k141_6_24, k141_6_25, k141_6_26, k141_6_23, k141_14_25, k141_17_191, k141_17_31, k141_32_2, k141_17_81, k141_17_83, k141_17_82, k141_33_102, k141_29_7, k141_33_133, k141_32_35, k141_15_126, k141_28_46, k141_17_35, k141_15_121